One subsystem of AGORA2 Escherichia coli AD30, a genome-scale metabolic model of Escherichia coli AD30, version 2.01: 87 reactions and 73 genes.

1. 2,3-Cyclic UMP 3-nucleotidohydrolase, EC 3.1.4.16
   2,3-cyclic UMP(1-) + H2O -> 3-UMP(2-) + H+  (cytosol)
   Genes: ECAD30_RS11820

2. 2,3-Cyclic CMP 3-nucleotidohydrolase, EC 3.1.4.16
   2,3-Cyclic CMP + H2O -> 3-cmp + H+  (cytosol)
   Genes: ECAD30_RS11820

3. 2,3-Cyclic AMP 3-nucleotidohydrolase, EC 3.1.4.16
   2,3-Cyclic AMP + H2O -> 3-AMP(2-) + H+  (cytosol)
   Genes: ECAD30_RS11820

4. 2,3-Cyclic GMP 3-nucleotidohydrolase, EC 3.1.4.16
   2,3-Cyclic GMP + H2O -> 3-GMP + H+  (cytosol)
   Genes: ECAD30_RS11820

5. Adenylate Kinase, EC 2.7.4.3
   AMP + ATP <-> 2 ADP  (cytosol)
   Genes: 1169664.3.3962_17.peg

6. Adentylate Kinase (GTP), EC 2.7.4.10, 2.7.4.4
   AMP + GTP <-> ADP + GDP  (cytosol)
   Genes: 1169664.3.3962_17.peg

7. Adenylate Cyclase, EC 4.6.1.1
   ATP -> 3,5-cyclic AMP(1-) + Diphosphate  (cytosol)
   Genes: (ECAD30_RS17595 or ECAD30_RS05975 or WP_000281670.1) or (WP_000281670.1 or ECAD30_RS05975 or ECAD30_RS17595)

8. 3, 5-Cyclic-Nucleotide Phosphodiesterase, EC 3.1.4.17, 3.1.4.53
   3,5-cyclic AMP(1-) + H2O -> AMP + H+  (cytosol)
   Genes: ECAD30_RS17500

9. ADPribose Diphosphatase, EC 3.6.1.13
   ADPribose + H2O -> AMP + 2 H+ + alpha-D-Ribose 5-phosphate  (cytosol)
   Genes: ECAD30_RS17510

10. AMP nucleosidase, EC 3.2.2.4
   AMP + H2O -> Adenine + alpha-D-Ribose 5-phosphate  (cytosol)
   Genes: ECAD30_RS20335 or WP_001060232.1

11. adenine deaminase, EC 3.5.4.2
   Adenine + H2O + H+ -> Hypoxanthine + Ammonium  (cytosol)
   Genes: WP_001065695.1 or ECAD30_RS07525

12. hypoxanthine dehydrogenase, EC 1.17.1.4
   H2O + Hypoxanthine + NAD+ -> H+ + NADH + Xanthine  (cytosol)
   Genes: ECAD30_RS12250 or ECAD30_RS15080 or ECAD30_RS15075 or ECAD30_RS15070

13. Purine-Nucleoside Phosphorylase (Xanthosine), EC 2.4.2.-, 2.4.2.1
   phosphate + xanthosine <-> alpha-D-Ribose 1-phosphate + Xanthine  (cytosol)
   Genes: ECAD30_RS16060 or ECAD30_RS19510 or (WP_000224879.1 or WP_000084573.1)

14. Purine-Nucleoside Phosphorylase (Adenosine), EC 2.4.2.1
   Adenosine + phosphate <-> Adenine + alpha-D-Ribose 1-phosphate  (cytosol)
   Genes: ECAD30_RS16060 or ECAD30_RS19510 or (WP_000224879.1 or WP_000084573.1)

15. Ap4A hydrolase, EC 3.6.1.41
   P(1),P(4)-bis(5-adenosyl) tetraphosphate(4-) + H2O -> 2 ADP + 2 H+  (cytosol)
   Genes: ECAD30_RS16365

16. 3, 5-Bisphosphate Nucleotidase, EC 3.1.3.7, 3.1.3.97
   H2O + adenosine 3,5-bismonophosphate(4-) -> AMP + phosphate  (cytosol)
   Genes: ECAD30_RS11825 or WP_001241872.1

17. 3,5-Cyclic-nucleotide 5-nucleotidohydrolase
   3,5-Cyclic nucleotide + H2O <-> Nucleoside 5-phosphate  (cytosol)
   Genes: ECAD30_RS17500

18. ATPcytidine 5-Phosphotransferase, EC 2.7.1.213, 2.7.1.48
   ATP + Cytidine -> ADP + CMP + H+  (cytosol)
   Genes: ECAD30_RS14275 or WP_001295424.1 or (WP_000808378.1 or ECAD30_RS15400)

19. cytidine kinase (GTP), EC 2.7.1.213, 2.7.1.48
   Cytidine + GTP -> CMP + GDP + H+  (cytosol)
   Genes: ECAD30_RS14275 or WP_001295424.1 or (ECAD30_RS15400 or WP_000808378.1)

20. Cytidylate Kinase (CMP), EC 2.7.4.14, 2.7.4.25
   ATP + CMP <-> ADP + CDP  (cytosol)
   Genes: WP_000125016.1 or ECAD30_RS13570

21. adenylate kinase (CTP)
   AMP + CTP <-> ADP + CDP  (cytosol)
   Genes: 1169664.3.3962_17.peg

22. Nucleoside-Diphosphate Kinase (ATP:CDP), EC 2.7.4.6
   ATP + CDP <-> ADP + CTP  (cytosol)
   Genes: ECAD30_RS18990 or WP_000963837.1

23. dCTP deaminase, EC 3.5.4.13
   CTP + H2O + H+ -> Ammonium + UTP  (cytosol)
   Genes: ECAD30_RS14280 or WP_001234767.1

24. CTP Synthase (NH3), EC 6.3.4.2
   ATP + Ammonium + UTP -> ADP + CTP + 2 H+ + phosphate  (cytosol)
   Genes: ECAD30_RS15515 or (ECAD30_RS18170 or WP_000207680.1)

25. ribonucleoside-triphosphate reductase (CTP), EC 1.17.4.2
   CTP + Reduced thioredoxin -> dCTP + H2O + Oxidized thioredoxin  (cytosol)
   Genes: ECAD30_RS11925

26. adenylate kinase (dCTP)
   AMP + dCTP <-> ADP + dCDP  (cytosol)
   Genes: 1169664.3.3962_17.peg

27. Cytidylate Kinase (dCMP), EC 2.7.4.13, 2.7.4.14, 2.7.4.25
   ATP + dCMP <-> ADP + dCDP  (cytosol)
   Genes: ECAD30_RS13570 or WP_000125016.1

28. Nucleoside-Diphosphate Kinase (ATP:dCDP), EC 2.7.4.6
   ATP + dCDP <-> ADP + dCTP  (cytosol)
   Genes: ECAD30_RS18990 or WP_000963837.1

29. dCTP deaminase, EC 3.5.4.13
   dCTP + H2O + H+ -> dUTP + Ammonium  (cytosol)
   Genes: ECAD30_RS14280 or WP_001234767.1

30. adenylate kinase (dUTP)
   AMP + dUTP <-> ADP + dUDP  (cytosol)
   Genes: 1169664.3.3962_17.peg

31. Nucleoside-Diphosphate Kinase (ATP:dUDP), EC 2.7.4.6
   ATP + dUDP <-> ADP + dUTP  (cytosol)
   Genes: ECAD30_RS18990 or WP_000963837.1

32. ATP:dUMP Phosphotransferase, EC 3.2.1.18
   ATP + dUMP <-> ADP + dUDP  (cytosol)
   Genes: ECAD30_RS05705 or WP_001295237.1

33. UTPcytidine 5-phosphotransferase, EC 2.7.1.48
   Cytidine + UTP -> CMP + H+ + UDP  (cytosol)
   Genes: ECAD30_RS14275 or WP_001295424.1 or (ECAD30_RS15400 or WP_000808378.1)

34. Nucleoside-Diphosphate Kinase (ATP:UDP), EC 2.7.4.6
   ATP + UDP <-> ADP + UTP  (cytosol)
   Genes: 1169664.3.818_16.peg

35. ribonucleoside-triphosphate reductase (UTP), EC 1.17.4.2
   Reduced thioredoxin + UTP -> dUTP + H2O + Oxidized thioredoxin  (cytosol)
   Genes: ECAD30_RS11925

36. Uridine triphosphate:AMP phosphotransferase, EC 2.7.4.10
   AMP + UTP <-> ADP + UDP  (cytosol)
   Genes: 1169664.3.3962_17.peg

37. Ribonucleoside-Diphosphate Reductase (CDP), EC 1.17.4.1
   CDP + Reduced thioredoxin -> dCDP + H2O + Oxidized thioredoxin  (cytosol)
   Genes: ECAD30_RS20260 or (ECAD30_RS07030 and ECAD30_RS07020 and ECAD30_RS07025) or ECAD30_RS20265

38. Deoxyguanylate Kinase (dGMP:ATP), EC 2.7.4.12, 2.7.4.13, 2.7.4.8
   ATP + dGMP <-> ADP + dGDP  (cytosol)
   Genes: (WP_001295237.1 or ECAD30_RS05705) or (ECAD30_RS05705 or WP_001295237.1)

39. adenylate kinase (dGTP)
   AMP + dGTP <-> ADP + dGDP  (cytosol)
   Genes: 1169664.3.3962_17.peg

40. Nucleoside-Diphosphate Kinase (ATP:dGDP), EC 2.7.4.6
   ATP + dGDP <-> ADP + dGTP  (cytosol)
   Genes: ECAD30_RS18990 or WP_000963837.1

41. Nucleoside triphosphate tripolyhydrolase, EC 3.1.5.1
   dGTP + H2O -> Deoxyguanosine + triphosphate(5-)  (cytosol)
   Genes: WP_000057067.1

42. adenylate kinase (Inorganic triphosphate), EC 2.7.4.3
   AMP + triphosphate(5-) <-> ADP + Diphosphate  (cytosol)
   Genes: WP_001220233.1 or ECAD30_RS04565

43. Deoxyuridine Kinase (ATP:Deoxyuridine), EC 2.7.1.145, 2.7.1.21
   ATP + Deoxyuridine -> ADP + dUMP + H+  (cytosol)
   Genes: (WP_000068077.1 or ECAD30_RS09680) or WP_001173676.1

44. Thymidylate Synthase, EC 2.1.1.45
   dUMP + 5,10-Methylenetetrahydrofolate -> 7,8-Dihydrofolate + dTMP  (cytosol)
   Genes: 1169664.3.1626_20.peg

45. DTMP Kinase, EC 2.7.4.12, 2.7.4.13, 2.7.4.9
   ATP + dTMP -> ADP + dTDP  (cytosol)
   Genes: WP_001257000.1 or ECAD30_RS10925

46. adenylate kinase (dTTP)
   AMP + dTTP <-> ADP + dTDP  (cytosol)
   Genes: 1169664.3.3962_17.peg

47. Nucleoside-Diphosphate Kinase (ATP:dTDP), EC 2.7.4.6
   ATP + dTDP <-> ADP + dTTP  (cytosol)
   Genes: ECAD30_RS18990 or WP_000963837.1

48. Deoxyuridine Phosphorylase, EC 2.4.2.1, 2.4.2.2, 2.4.2.3, 2.4.2.4
   Deoxyuridine + phosphate <-> 2-Deoxy-D-ribose 1-phosphate + uracil  (cytosol)
   Genes: ECAD30_RS16060 or (WP_000224879.1 or WP_000084573.1)

49. guanosine-5-triphosphate,3-diphosphate diphosphatase, EC 3.6.1.40
   Guanosine 3-diphosphate 5-triphosphate + H2O -> H+ + phosphate + Guanosine 3,5-bis(diphosphate)  (cytosol)
   Genes: WP_001299253.1 or ECAD30_RS05835

50. guanosine-3,5-bis(diphosphate) 3-diphosphatase, EC 3.1.7.2
   H2O + Guanosine 3,5-bis(diphosphate) -> GDP + Diphosphate  (cytosol)
   Genes: ECAD30_RS05715 or ECAD30_RS15495

51. Inosine hydrolase, EC 3.2.2.8
   H2O + Inosine -> Hypoxanthine + D-ribose  (cytosol)
   Genes: ECAD30_RS13850 or ECAD30_RS16265

52. Nucleoside-Diphosphate Kinase (ATP:GDP), EC 2.7.4.6
   ATP + GDP <-> ADP + GTP  (cytosol)
   Genes: ECAD30_RS18990 or WP_000963837.1

53. Nucleoside-Diphosphate Kinase (ATP:DIDP), EC 2.7.4.6
   ATP + dIDP <-> ADP + dITP(4-)  (cytosol)
   Genes: WP_000963837.1

54. ATP:nucleoside-phosphate phosphotransferase
   ATP + Nucleoside phosphate <-> ADP + Nucleoside diphosphate  (cytosol)
   Genes: ECAD30_RS05705 or WP_001295237.1

55. 5-Nucleotidase (dAMP), EC 3.1.3.5, 3.1.3.89
   dAMP(2-) + H2O -> 2-deoxyadenosine + phosphate  (cytosol)
   Genes: ECAD30_RS01515

56. Deoxyadenosine Deaminase, EC 3.5.4.4
   2-deoxyadenosine + H2O + H+ -> Deoxyinosine + Ammonium  (cytosol)
   Genes: ECAD30_RS22370 or WP_000567490.1

57. 5-Nucleotidase (AMP), EC 3.1.3.5
   AMP + H2O -> Adenosine + phosphate  (cytosol)
   Genes: ECAD30_RS01515

58. Adenosine Kinase, EC 2.7.1.20, 2.7.1.74
   Adenosine + ATP -> ADP + AMP + H+  (cytosol)
   Genes: ECAD30_RS16615 or WP_001269520.1

59. 5-Nucleotidase (dGMP), EC 3.1.3.5, 3.1.3.89
   dGMP + H2O -> Deoxyguanosine + phosphate  (cytosol)
   Genes: ECAD30_RS01515

60. 3, 5-Cyclic-Nucleotide Phosphodiesterase, EC 3.1.4.17, 3.1.4.35
   3,5-cyclic GMP(1-) + H2O -> GMP + H+  (cytosol)
   Genes: ECAD30_RS17500

61. Guanylate Kinase (GMP:ATP), EC 2.7.4.8
   ATP + GMP <-> ADP + GDP  (cytosol)
   Genes: (WP_001295237.1 or ECAD30_RS05705) or (ECAD30_RS05705 or WP_001295237.1)

62. guanylate kinase (GMPdATP), EC 2.7.4.8
   dATP + GMP <-> dADP + GDP  (cytosol)
   Genes: ECAD30_RS05705 or WP_001295237.1

63. adenylate kinase (dATP)
   AMP + dATP <-> ADP + dADP  (cytosol)
   Genes: 1169664.3.3962_17.peg

64. Nucleoside-Diphosphate Kinase (ATP:dADP), EC 2.7.4.6
   ATP + dADP <-> ADP + dATP  (cytosol)
   Genes: ECAD30_RS18990 or WP_000963837.1

65. ATP:AMP Phosphotransferase Ec:2.7.4.11
   ATP + dAMP(2-) <-> ADP + dADP  (cytosol)
   Genes: ECAD30_RS04565 or WP_001220233.1

66. GMP Reductase, EC 1.7.1.7
   GMP + 2 H+ + NADPH -> IMP + NADP+ + Ammonium  (cytosol)
   Genes: 1169664.3.1333.peg

67. Adenylosuccinate Synthase, EC 6.3.4.4
   L-aspartate + GTP + IMP -> N6-(1,2-Dicarboxyethyl)-AMP + GDP + 2 H+ + phosphate  (cytosol)
   Genes: 1169664.3.2436.peg

68. IMP Dehydrogenase, EC 1.1.1.205
   H2O + IMP + NAD+ -> H+ + NADH + Xanthosine 5-phosphate  (cytosol)
   Genes: 1169664.3.806_19.peg

69. GMP Synthase, EC 6.3.5.2
   ATP + L-glutamine + H2O + Xanthosine 5-phosphate -> AMP + L-glutamate + GMP + 2 H+ + Diphosphate  (cytosol)
   Genes: 1169664.3.807_17.peg

70. 5-Nucleotidase (GMP), EC 3.1.3.5
   GMP + H2O -> Guanosine + phosphate  (cytosol)
   Genes: ECAD30_RS01515

71. Guanosine ribohydrolase, EC 3.2.2.1
   Guanosine + H2O -> Guanine + D-ribose  (cytosol)
   Genes: ECAD30_RS13850 or ECAD30_RS16265

72. guanosine kinase, EC 2.7.1.73
   ATP + Guanosine -> ADP + GMP + H+  (cytosol)
   Genes: ECAD30_RS01500

73. Guanosine Aminohydrolase, EC 3.5.4.15
   Guanosine + H2O + H+ <-> Ammonium + xanthosine  (cytosol)
   Genes: ECAD30_RS14475

74. Xanthosine hydrolase, EC 3.2.2.8
   H2O + xanthosine -> D-ribose + Xanthine  (cytosol)
   Genes: ECAD30_RS16265 or ECAD30_RS13850

75. 5-Nucleotidase (XMP), EC 3.1.3.5
   H2O + Xanthosine 5-phosphate -> phosphate + xanthosine  (cytosol)
   Genes: ECAD30_RS01515

76. Ribonucleoside-Diphosphate Reductase (ADP), EC 1.17.4.1
   ADP + Reduced thioredoxin -> dADP + H2O + Oxidized thioredoxin  (cytosol)
   Genes: ECAD30_RS20260 or (ECAD30_RS07030 and ECAD30_RS07020 and ECAD30_RS07025) or ECAD30_RS20265

77. Ribonucleoside-Diphosphate Reductase (GDP), EC 1.17.4.1
   GDP + Reduced thioredoxin -> dGDP + H2O + Oxidized thioredoxin  (cytosol)
   Genes: ECAD30_RS20260 or (ECAD30_RS07025 and ECAD30_RS07020 and ECAD30_RS07030) or ECAD30_RS20265

78. Ribonucleoside-Diphosphate Reductase (UDP), EC 1.17.4.1
   Reduced thioredoxin + UDP -> dUDP + H2O + Oxidized thioredoxin  (cytosol)
   Genes: ECAD30_RS20260 or (ECAD30_RS07025 and ECAD30_RS07020 and ECAD30_RS07030) or ECAD30_RS20265

79. ribonucleoside-triphosphate reductase (ATP), EC 1.17.4.2
   ATP + Reduced thioredoxin -> dATP + H2O + Oxidized thioredoxin  (cytosol)
   Genes: ECAD30_RS11925

80. ribonucleoside-triphosphate reductase (GTP), EC 1.17.4.2
   GTP + Reduced thioredoxin -> dGTP + H2O + Oxidized thioredoxin  (cytosol)
   Genes: ECAD30_RS11925

81. Sulfate Adenylyltransferase, EC 2.7.7.4
   ATP + H+ + sulfate -> 5-adenylyl sulfate(2-) + Diphosphate  (cytosol)
   Genes: 1169664.3.3525_9.peg or 1169664.3.3526_10.peg

82. Adenylyl-Sulfate Kinase, EC 2.7.1.25
   5-adenylyl sulfate(2-) + ATP -> ADP + H+ + Phosphoadenosine phosphosulfate  (cytosol)
   Genes: 1169664.3.3524.peg

83. 3, 5-Bisphosphate Nucleotidase (Paps), EC 3.1.3.7
   H2O + Phosphoadenosine phosphosulfate -> 5-adenylyl sulfate(2-) + phosphate  (cytosol)
   Genes: WP_001241872.1

84. Thymidine Kinase (ATP:Thymidine), EC 2.7.1.145, 2.7.1.21
   ATP + Thymidine -> ADP + dTMP + H+  (cytosol)
   Genes: (ECAD30_RS09680 or WP_000068077.1) or WP_001173676.1

85. UMP Kinase, EC 2.7.4.14, 2.7.4.22, 2.7.4.4
   ATP + UMP <-> ADP + UDP  (cytosol)
   Genes: (ECAD30_RS04565 or WP_001220233.1) or (ECAD30_RS05705 or WP_001295237.1)

86. ITPcytidine 5-phosphotransferase, EC 2.7.4.14
   Cytidine + ITP(3-) -> CMP + H+ + IDP(3-)  (cytosol)
   Genes: (ECAD30_RS13570 or WP_000125016.1) or (ECAD30_RS15400 or WP_000808378.1)

87. Nucleoside-Diphosphate Kinase (ATP:IDP), EC 2.7.4.6
   ATP + IDP(3-) <-> ADP + ITP(3-)  (cytosol)
   Genes: ECAD30_RS18990 or WP_000963837.1

Subsystem: Nucleotide interconversion